EMBL GEMs Flavonifractor plautii YL31: Exchange and demand reactions
Organism: Flavonifractor plautii YL31
150 reactions.

Boundary reactions, extracellular space, both ways: H2O; 2',3'-Cyclic AMP; 2',3'-Cyclic CMP; 2',3'-Cyclic GMP; 2',3'-Cyclic UMP; H+; L-Leucine; 3'-AMP; 3'-cmp; 3'-GMP; 3-Methylbutanoic acid; L-alanine-D-glutamate-meso-2,6-diaminoheptanedioate; 3'-UMP; 4-Aminobenzoate; L-Alanine; Chloride; L-alanine-D-glutamate-meso-2,6-diaminoheptanedioate-D-alanine; 5-Methylthio-D-ribose; 6-Phospho-D-gluconate; L-Arabinose; 4-Aminobutanoate; Acetoacetate; Acetaldehyde; Acetate; Choline; N-Acetylneuraminate; Phosphate; Riboflavin; Adenosine; Ammonium; Adenine; L-Malate; D-Alanyl-D-alanine; D-Alanine; L-Glutamine; Glycine; L-Threonine; L-Arginine; Allantoin; Cys-Gly; N-Acetyl-D-glucosamine(anhydrous)N-Acetylmuramic acid; D Arabinose; Fe3+; L-Lysine; Ornithine; L-Aspartate; Arsenite; Arsenate; Potassium; L-Proline; Methanol; Butyrate (n-C4:0); Benzoate; Calcium; 1,5-Diaminopentane; Citrate; Magnesium; Mn2+; Co2+; Zinc; Succinate; Formate; Oxalate; CO2; Coenzyme A; Cu2+; O2; L-Glutamate; Cytidine; Deoxyribose; D-Serine; D-Galacturonate; Ethanolamine; Ethanol; H2; Formaldehyde; Fe2+; Enterochelin; Fe-enterobactin; Fumarate; D-Galactose; D Galactarate; D-Galactarate; Galactitol; D-Gluconate; D Gluconate; D-Glucarate; D-Glucuronate; Glycerol 3-phosphate; Glycine betaine; Glycolate; Glycerol; Guanosine; Guanine; Hydrogen sulfide; 3-hydroxycinnamic acid; Protoheme; 4-Hydroxyphenylacetate; Hypoxanthine; Hexanoate (n-C6:0); Isocitrate; Indole 3 acetaldehyde; L-Isoleucine; Lactose; L-Lactate; Maltoheptaose; Two linked disacharide pentapeptide murein units (uncrosslinked, middle of chain); Two disacharide linked murein units, pentapeptide crosslinked tetrapeptide (A2pm->D-ala) (middle of chain); Two disacharide linked murein units, pentapeptide corsslinked tripeptide (A2pm->A2pm) (middle of chain); Three linked disacharide pentapeptide murein units (uncrosslinked, middle of chain); Three disacharide linked murein units (pentapeptide crosslinked tetrapeptide (A2pm->D-ala) tetrapeptide corsslinked tetrapeptide (A2pm->D-ala)) (middle of chain); Two disacharide linked murein units, tetrapeptide corsslinked tetrapeptide (A2pm->D-ala) (middle of chain); Three disacharide linked murein units (tetrapeptide crosslinked tetrapeptide (A2pm->D-ala) & tetrapeptide corsslinked tetrapeptide (A2pm->D-ala)) (middle of chain); Two linked disacharide pentapeptide and tetrapeptide murein units (uncrosslinked, middle of chain); Two linked disacharide tetrapeptide murein units (uncrosslinked, middle of chain); Two linked disacharide tetrapeptide and tripeptide murein units (uncrosslinked, middle of chain); Two linked disacharide pentapeptide and tripeptide murein units (uncrosslinked, middle of chain); L-Methionine; Undecaprenyl-diphospho-N-acetylmuramoyl-(N-acetylglucosamine)-L-ala-D-glu-meso-2,6-diaminopimeloyl-D-ala-D-ala; Undecaprenyl diphosphate; Nitrite; Nitrate; Nitric oxide; Uridine; (R)-Pantothenate; Propionate (n-C3:0); L-Prolinylglycine; Putrescine; Pyridoxine; Pyruvate; Sulfate; Urate; L-Valine; Raffinose; Ribitol; Spermidine; Urea; D-Ribose; Salmochelin-S4-Fe-III; Salmochelin-S4; D-Sorbitol; Sulfur; Thiamin; Toluene; Undecaprenyl phosphate; Uracil; Xanthine; D-Xylose; L-Xylulose.

Boundary reactions, cytosol, leaves the system: 5'-deoxyribose.